Cardiolipin Biosynthesis CL(22:5(4Z,7Z,10Z,13Z,16Z)/18:0/22:5(7Z,10Z,13Z,16Z,19Z)/18:0) (SMP0095349, PW096370)

Organism: Rattus norvegicus
Category: Metabolic

Steps
1. NADH + Dihydroxyacetone phosphate + Hydrogen Ion => NAD + Glycerol 3-phosphate; enzyme: Glycerol-3-phosphate dehydrogenase [NAD(+)], cytoplasmic (Gpd1l)
2. Osbondoyl-CoA + Glycerol 3-phosphate => Coenzyme A + LPA(22:5(4Z,7Z,10Z,13Z,16Z)/0:0); enzyme: Glycerol-3-phosphate acyltransferase 2, mitochondrial (Gpat2)
3. Stearoyl-CoA + LPA(22:5(4Z,7Z,10Z,13Z,16Z)/0:0) => Coenzyme A + PA(22:5(4Z,7Z,10Z,13Z,16Z)/18:0); enzyme: 1-acylglycerol-3-phosphate O-acyltransferase 1
4. Transport: PA(22:5(4Z,7Z,10Z,13Z,16Z)/18:0) [Mitochondrial Outer Membrane] => PA(22:5(4Z,7Z,10Z,13Z,16Z)/18:0) [Mitochondrial Inner Membrane]
5. Cytidine triphosphate + PA(22:5(4Z,7Z,10Z,13Z,16Z)/18:0) => CDP-DG(22:5(4Z,7Z,10Z,13Z,16Z)/18:0) + Pyrophosphate; enzyme: Phosphatidate cytidylyltransferase (Cds2); EC 2.7.7.41
6. CDP-DG(22:5(4Z,7Z,10Z,13Z,16Z)/18:0) + Glycerol 3-phosphate => Cytidine monophosphate + PGP(22:5(4Z,7Z,10Z,13Z,16Z)/18:0); enzyme: CDP-diacylglycerol--glycerol-3-phosphate 3-phosphatidyltransferase (Pgs1); EC 2.7.8.5
7. PGP(22:5(4Z,7Z,10Z,13Z,16Z)/18:0) + Water => PG(22:5(4Z,7Z,10Z,13Z,16Z)/18:0) + Phosphate; enzyme: Phosphatidylglycerophosphatase and protein-tyrosine phosphatase 1 (Ptpmt1)
8. CDP-DG(22:5(7Z,10Z,13Z,16Z,19Z)/18:0) + PG(22:5(4Z,7Z,10Z,13Z,16Z)/18:0) => Cytidine monophosphate + CL(22:5(4Z,7Z,10Z,13Z,16Z)/18:0/22:5(7Z,10Z,13Z,16Z,19Z)/18:0); enzyme: Cardiolipin synthase (CMP-forming) (Crls1)

Linked pathways
Glycolysis via Dihydroxyacetone phosphate

Proteins
Phosphatidate cytidylyltransferase (Cds2, G3V8W2); Phosphatidylglycerophosphatase and protein-tyrosine phosphatase 1 (Ptpmt1, G3V7B6); CDP-diacylglycerol--glycerol-3-phosphate 3-phosphatidyltransferase (Pgs1, D4A5W8); Cardiolipin synthase (CMP-forming) (Crls1, Q5U2V5); Glycerol-3-phosphate dehydrogenase [NAD(+)] (Gpd1l, D3ZAP9); Glycerol-3-phosphate acyltransferase 2, mitochondrial (Gpat2, D3ZI76); 1-acylglycerol-3-phosphate O-acyltransferase 1

Metabolites
CDP-DG(22:5(4Z,7Z,10Z,13Z,16Z)/18:0); CDP-DG(22:5(7Z,10Z,13Z,16Z,19Z)/18:0); CL(22:5(4Z,7Z,10Z,13Z,16Z)/18:0/22:5(7Z,10Z,13Z,16Z,19Z)/18:0); Coenzyme A; Cytidine monophosphate; Cytidine triphosphate; Dihydroxyacetone phosphate; Glycerol 3-phosphate; Hydrogen Ion; LPA(22:5(4Z,7Z,10Z,13Z,16Z)/0:0); NAD; NADH; Osbondoyl-CoA; PA(22:5(4Z,7Z,10Z,13Z,16Z)/18:0); PG(22:5(4Z,7Z,10Z,13Z,16Z)/18:0); PGP(22:5(4Z,7Z,10Z,13Z,16Z)/18:0); Phosphate; Pyrophosphate; Stearoyl-CoA; Water

Summary
Cardiolipin (CL) is an important component of the inner mitochondrial membrane where it constitutes about 20% of the total lipid composition. It is essential for the optimal function of numerous enzymes that are involved in mitochondrial energy metabolism (Wikipedia). Cardiolipin biosynthesis occurs mainly in the mitochondria, but there also exists an alternative synthesis route for CDP-diacylglycerol that takes place in the endoplasmic reticulum. This second route may supplement this pathway. All membrane-localized enzymes are coloured dark green in the image. First, dihydroxyacetone phosphate (or glycerone phosphate) from glycolysis is used by the cytosolic enzyme glycerol-3-phosphate dehydrogenase [NAD(+)] to synthesize sn-glycerol 3-phosphate. Second, the mitochondrial outer membrane enzyme glycerol-3-phosphate acyltransferase esterifies an acyl-group to the sn-1 position of sn-glycerol 3-phosphate to form 1-acyl-sn-glycerol 3-phosphate (lysophosphatidic acid or LPA). Third, the enzyme 1-acyl-sn-glycerol-3-phosphate acyltransferase converts LPA into phosphatidic acid (PA or 1,2-diacyl-sn-glycerol 3-phosphate) by esterifying an acyl-group to the sn-2 position of the glycerol backbone. PA is then transferred to the inner mitochondrial membrane to continue cardiolipin synthesis. Fourth, magnesium-dependent phosphatidate cytidylyltransferase catalyzes the conversion of PA into CDP-diacylglycerol. Fifth, CDP-diacylglycerol--glycerol-3-phosphate 3-phosphatidyltransferase synthesizes phosphatidylglycerophosphate (PGP). Sixth, phosphatidylglycerophosphatase and protein-tyrosine phosphatase dephosphorylates PGP to form phosphatidylglycerol (PG). Last, cardiolipin synthase catalyzes the synthesis of cardiolipin by transferring a phosphatidyl group from a second CDP-diacylglycerol to PG. It requires a divalent metal cation cofactor.